HS (PaulineGHG/aucomana): 5-methoxybenzimidazolyl adenosylcobamide biosynthesis from adenosylcobinamide-GDP
Organism: an organism or community that the file does not name
3 reactions and 4 genes.

1. nicotinate-nucleotide--dimethylbenzimidazole phosphoribosyltransferase
   β-nicotinate D-ribonucleotide + 5-methoxybenzimidazole → 5-methoxybenzimidazole ribotide phosphate + nicotinate + H+  (cytosol)
   Genes: (CP000802_1_2106) or (CP000802_1_1237)

2. cobalamin 5'-phosphate synthase
   adenosylcobinamide-GDP + 5-methoxybenzimidazole ribotide phosphate → Coα-[α-(5-methoxybenzimidazolyl)]-Coβ-adenosylcobamide 5'-phosphate + GMP + H+  (cytosol)
   Genes: CP000802_1_2107

3. alpha-ribazole phosphatase
   Coα-[α-(5-methoxybenzimidazolyl)]-Coβ-adenosylcobamide 5'-phosphate + H2O → Coα-[α-(5-methoxybenzimidazolyl)]-Coβ-adenosylcobamide + phosphate  (cytosol)
   Genes: CP000802_1_0689

Genes: CP000802_1_2106, CP000802_1_1237, CP000802_1_2107, CP000802_1_0689